One subsystem of 1234 (emmaatlls/git_repository_emma), a genome-scale metabolic model of an organism or community that the file does not name: 3 reactions and 3 genes.
The model file names no subsystems; reactions are grouped by the subsystem or pathway that their identifiers have in BiGG, VMH, KEGG or MetaCyc, so a group may be only a fragment of its pathway.

reaction | equation | compartment | EC | gene rule | PMID
Dihydrofolate reductase (NAD+) | 7,8-Dihydrofolate + H+ + Nicotinamide adenine dinucleotide - reduced => Nicotinamide adenine dinucleotide + 5,6,7,8-Tetrahydrofolate | cytosol | 1.5.1.3 | ECPGAH_03713 | -
Glycine cleavage complex | S Aminomethyldihydrolipoylprotein CH6NS2X + 5,6,7,8-Tetrahydrofolate => Dihydrolipolprotein H2S2X + 5,10-Methylenetetrahydrofolate + Ammonium | cytosol | 2.1.2.10 | ECPGAH_01963 | -
FGFT_1 | N1-(5-Phospho-D-ribosyl)glycinamide + H2O + 5,10-Methenyltetrahydrofolate => N2-Formyl-N1-(5-phospho-D-ribosyl)glycinamide + 2 H+ + 5,6,7,8-Tetrahydrofolate | cytosol | - | ECPGAH_03797 | -

Subsystem: One carbon pool by folate